Transport of unknown mechanism in an organism or community that the file does not name
Subsystem of GCF_040093915.1 (pascalaldo/bigg_models_data), a genome-scale metabolic model of an organism or community that the file does not name. It holds 5 reactions.
The model file names no subsystems; reactions are grouped by the subsystem or pathway that their identifiers have in BiGG, VMH, KEGG or MetaCyc, so a group may be only a fragment of its pathway.

Boundary reactions, cytosol, both ways: Biotin.
Boundary reactions, extracellular space, leaves the system: Hydroxylamine.
Boundary reactions, extracellular space, both ways: (R)-Pantothenate; Thiamin; Trimethylamine.